Pathway: Metabolic pathways - Ephemeroptericola cinctiostellae (part 3 of 6)
KEGG pathway hyf01100
Organism: Ephemeroptericola cinctiostellae (Prokaryotes > Bacteria > Betaproteobacteria > Ephemeroptericola)
Projected from a reference pathway through KEGG orthologs, so not all of it need apply to this organism.

[Tyrosine biosynthesis, chorismate => HPP => tyrosine (module M00025, complete in this genome)]
2. Prephenate <=> 3-(4-Hydroxyphenyl)pyruvate. Prephenate + NAD+ <=> 3-(4-Hydroxyphenyl)pyruvate + CO2 + NADH + H+ (R01728, EC 1.3.1.12). Catalysed by prephenate dehydrogenase: tyrA (DTO96_100330).
3. 3-(4-Hydroxyphenyl)pyruvate <=> L-Tyrosine. L-Tyrosine + 2-Oxoglutarate <=> 3-(4-Hydroxyphenyl)pyruvate + L-Glutamate (R00734, EC 2.6.1.57, 2.6.1.9). Catalysed by histidinol-phosphate aminotransferase: hisC2; aromatic-amino-acid transaminase: tyrB.

[Proline biosynthesis, glutamate => proline (module M00015, complete in this genome)]
1. L-Glutamate <=> L-Glutamyl 5-phosphate. ATP + L-Glutamate <=> ADP + L-Glutamyl 5-phosphate (R00239, EC 2.7.2.11). Catalysed by glutamate 5-kinase: proB (DTO96_102334).
2. L-Glutamyl 5-phosphate <=> L-Glutamate 5-semialdehyde. L-Glutamate 5-semialdehyde + Orthophosphate + NADP+ <=> L-Glutamyl 5-phosphate + NADPH + H+ (R03313, EC 1.2.1.41). Catalysed by glutamate-5-semialdehyde dehydrogenase: proA_2 (DTO96_101286).
3. L-Glutamate 5-semialdehyde <=> (S)-1-Pyrroline-5-carboxylate. L-Glutamate 5-semialdehyde <=> (S)-1-Pyrroline-5-carboxylate + H2O (R03314). Non-enzymatic.
4. (S)-1-Pyrroline-5-carboxylate <=> L-Proline. L-Proline + NADP+ <=> (S)-1-Pyrroline-5-carboxylate + NADPH + H+ (R01251, EC 1.5.1.2). Catalysed by pyrroline-5-carboxylate reductase: proC_2 (DTO96_101491).

[Phosphatidylethanolamine (PE) biosynthesis, PA => PS => PE (module M00093, complete in this genome)]
1. Phosphatidate <=> CDP-diacylglycerol. CTP + Phosphatidate <=> Diphosphate + CDP-diacylglycerol (R01799, EC 2.7.7.41). Catalysed by phosphatidate cytidylyltransferase: cdsA_1 (DTO96_100716), cdsA_2 (DTO96_102021).
2. CDP-diacylglycerol <=> Phosphatidylserine. CDP-diacylglycerol + L-Serine <=> CMP + Phosphatidylserine (R01800, EC 2.7.8.8). Catalysed by CDP-diacylglycerol---serine O-phosphatidyltransferase: DTO96_102267.
3. Phosphatidylserine <=> Phosphatidylethanolamine. Phosphatidylserine <=> Phosphatidylethanolamine + CO2 (R02055, EC 4.1.1.65). Catalysed by phosphatidylserine decarboxylase: psd (DTO96_102268).

[Arginine biosynthesis, ornithine => arginine (module M00844, complete in this genome)]
1. Carbamoyl phosphate + L-Ornithine <=> L-Citrulline. Carbamoyl phosphate + L-Ornithine <=> Orthophosphate + L-Citrulline (R01398, EC 2.1.3.3). Catalysed by ornithine carbamoyltransferase: argF (DTO96_101822).
2. L-Citrulline + L-Aspartate <=> N-(L-Arginino)succinate. ATP + L-Citrulline + L-Aspartate <=> AMP + Diphosphate + N-(L-Arginino)succinate (R01954, EC 6.3.4.5). Catalysed by argininosuccinate synthase: argG (DTO96_101816).
3. N-(L-Arginino)succinate <=> L-Arginine + Fumarate. N-(L-Arginino)succinate <=> Fumarate + L-Arginine (R01086, EC 4.3.2.1). Catalysed by argininosuccinate lyase: argH (DTO96_101004).

[GDP-Man biosynthesis, Man => GDP-Man (module M01015, complete in this genome)]
1. D-Mannose <=> D-Mannose 6-phosphate. ATP + D-Mannose <=> ADP + D-Mannose 6-phosphate (R01326, EC 2.7.1.1). Catalysed by hexokinase: DTO96_102043.
2. D-Mannose 6-phosphate <=> D-Mannose 1-phosphate (R01818, EC 5.4.2.8). Catalysed by phosphomannomutase: glmM_1 (DTO96_100939); phosphomannomutase / phosphoglucomutase: algC (DTO96_100563).
3. D-Mannose 1-phosphate <=> GDP-mannose. GTP + D-Mannose 1-phosphate <=> Diphosphate + GDP-mannose (R00885, EC 2.7.7.13). Catalysed by mannose-1-phosphate guanylyltransferase / mannose-6-phosphate isomerase: algA (DTO96_100943).

[GDP-6-deoxy-Tal biosynthesis, GDP-Man => GDP-6-deoxy-Tal (module M01019, complete in this genome)]
1. GDP-mannose <=> GDP-4-dehydro-6-deoxy-D-mannose. GDP-mannose <=> GDP-4-dehydro-6-deoxy-D-mannose + H2O (R00888, EC 4.2.1.47). Catalysed by GDPmannose 4,6-dehydratase: gmd (DTO96_100938).
2. GDP-4-dehydro-6-deoxy-D-mannose <=> GDP-6-deoxy-D-talose. GDP-6-deoxy-D-talose + NAD+ <=> GDP-4-dehydro-6-deoxy-D-mannose + NADH + H+ (R03396, EC 1.1.1.135). Catalysed by GDP-6-deoxy-D-talose 4-dehydrogenase: tld (DTO96_100937). Alternatively: GDP-6-deoxy-D-talose + NADP+ <=> GDP-4-dehydro-6-deoxy-D-mannose + NADPH + H+ (R03398, EC 1.1.1.135). Catalysed by GDP-6-deoxy-D-talose 4-dehydrogenase: tld.

[Cysteine biosynthesis, serine => cysteine (module M00021, complete in this genome)]
1. L-Serine <=> O-Acetyl-L-serine. L-Serine + Acetyl-CoA <=> O-Acetyl-L-serine + CoA (R00586, EC 2.3.1.30). Catalysed by serine O-acetyltransferase: cysE (DTO96_100513).
2. O-Acetyl-L-serine + Hydrogen sulfide <=> L-Cysteine. O-Acetyl-L-serine + Hydrogen sulfide <=> L-Cysteine + Acetate (R00897, EC 2.5.1.47). Catalysed by cysteine synthase: sbnA (DTO96_100176).

[Glutathione biosynthesis, glutamate => glutathione (module M00118, complete in this genome)]
1. L-Glutamate <=> gamma-L-Glutamyl-L-cysteine. ATP + L-Glutamate + L-Cysteine <=> ADP + Orthophosphate + gamma-L-Glutamyl-L-cysteine (R00894, EC 6.3.2.2). Catalysed by glutamate---cysteine ligase: gshA (DTO96_100500), DTO96_102113.
2. gamma-L-Glutamyl-L-cysteine <=> Glutathione. ATP + gamma-L-Glutamyl-L-cysteine + Glycine <=> ADP + Orthophosphate + Glutathione (R00497, EC 6.3.2.3). Catalysed by glutathione synthase: gshB (DTO96_102114).

[Proline degradation, proline => glutamate (module M00970, complete in this genome)]
1. L-Proline <=> (S)-1-Pyrroline-5-carboxylate. L-Proline + Quinone <=> (S)-1-Pyrroline-5-carboxylate + Hydroquinone (R01253, EC 1.5.5.2). Catalysed by RHH-type transcriptional regulator, proline utilization regulon repressor / proline dehydrogenase / delta 1-pyrroline-5-carboxylate dehydrogenase: putA (DTO96_102242).
2. (S)-1-Pyrroline-5-carboxylate <=> L-Glutamate 5-semialdehyde. L-Glutamate 5-semialdehyde <=> (S)-1-Pyrroline-5-carboxylate + H2O (R03314). Non-enzymatic.
3. L-Glutamate 5-semialdehyde <=> L-Glutamate. L-Glutamate 5-semialdehyde + NADP+ + H2O <=> L-Glutamate + NADPH + H+ (R13148, EC 1.2.1.88). Catalysed by RHH-type transcriptional regulator, proline utilization regulon repressor / proline dehydrogenase / delta 1-pyrroline-5-carboxylate dehydrogenase: putA.

[Pentose phosphate pathway (Pentose phosphate cycle) (module M00004, partly present)]
1. beta-D-Glucose 6-phosphate <=> D-Glucono-1,5-lactone 6-phosphate. beta-D-Glucose 6-phosphate + NADP+ <=> D-Glucono-1,5-lactone 6-phosphate + NADPH + H+ (R02736, EC 1.1.1.363, 1.1.1.49). Catalysed by glucose-6-phosphate 1-dehydrogenase: zwf (DTO96_101826). Alternatively: beta-D-Glucose 6-phosphate + NAD+ <=> D-Glucono-1,5-lactone 6-phosphate + NADH + H+ (R10907, EC 1.1.1.363). Catalysed by glucose-6-phosphate 1-dehydrogenase: zwf.
2. D-Glucono-1,5-lactone 6-phosphate <=> 6-Phospho-D-gluconate. Reaction R02035. No gene is listed for this step.
3. 6-Phospho-D-gluconate <=> D-Ribulose 5-phosphate. 6-Phospho-D-gluconate + NADP+ <=> D-Ribulose 5-phosphate + CO2 + NADPH + H+ (R01528, EC 1.1.1.44). Catalysed by 6-phosphogluconate dehydrogenase: gndA (DTO96_100952). Alternatively: 6-Phospho-D-gluconate + NAD+ <=> D-Ribulose 5-phosphate + CO2 + NADH + H+ (R10221, EC 1.1.1.343). Catalysed by 6-phosphogluconate dehydrogenase: gndA.
4. D-Ribulose 5-phosphate <=> D-Xylulose 5-phosphate. Reaction R01529 (rpe), as in step 4 of module M00007.
5. From the product of step 3: D-Ribulose 5-phosphate <=> D-Ribose 5-phosphate. Reaction R01056 (rpiA), as in step 5 of module M00007.
6. D-Ribose 5-phosphate + D-Xylulose 5-phosphate <=> Sedoheptulose 7-phosphate + D-Glyceraldehyde 3-phosphate. Reaction R01641 (tktA), as in step 3 of module M00007.
7. Sedoheptulose 7-phosphate + D-Glyceraldehyde 3-phosphate <=> D-Erythrose 4-phosphate + D-Fructose 6-phosphate. Reaction R08575 (tal), as in step 2 of module M00007.
8. D-Erythrose 4-phosphate + D-Xylulose 5-phosphate <=> D-Fructose 6-phosphate + D-Glyceraldehyde 3-phosphate. Reaction R01067 (tktA), as in step 1 of module M00007.
9. D-Fructose 6-phosphate <=> alpha-D-Glucose 6-phosphate. Reaction R13199 (pgi), as in step 2 of module M00001.
10. alpha-D-Glucose 6-phosphate <=> beta-D-Glucose 6-phosphate (R02739, EC 5.1.3.15, 5.3.1.9). Catalysed by glucose-6-phosphate 1-epimerase: yeaD (DTO96_100334); glucose-6-phosphate isomerase: pgi.

[Valine/isoleucine biosynthesis, pyruvate => valine / 2-oxobutanoate => isoleucine (module M00019, partly present)]
1. Pyruvate <=> (S)-2-Acetolactate. (S)-2-Acetolactate + CO2 <=> 2 Pyruvate (R00226, EC 2.2.1.6). Catalysed by acetolactate synthase I/II/III large subunit: aruI (DTO96_100430), ilvI (DTO96_102272); acetolactate synthase I/III small subunit: ilvH (DTO96_102271).
2. (S)-2-Acetolactate <=> 3-Hydroxy-3-methyl-2-oxobutanoic acid (R05071, EC 1.1.1.86). Catalysed by ketol-acid reductoisomerase: ilvC (DTO96_102270).
3. 3-Hydroxy-3-methyl-2-oxobutanoic acid => (R)-2,3-Dihydroxy-3-methylbutanoate. (R)-2,3-Dihydroxy-3-methylbutanoate + NADP+ <=> 3-Hydroxy-3-methyl-2-oxobutanoic acid + NADPH + H+ (R04440, EC 1.1.1.86). Catalysed by ketol-acid reductoisomerase: ilvC.
Alternative to steps 2-3: (S)-2-Acetolactate => (R)-2,3-Dihydroxy-3-methylbutanoate. (R)-2,3-Dihydroxy-3-methylbutanoate + NADP+ <=> (S)-2-Acetolactate + NADPH + H+ (R04439, EC 1.1.1.86). Catalysed by ketol-acid reductoisomerase: ilvC.
4. (R)-2,3-Dihydroxy-3-methylbutanoate <=> 3-Methyl-2-oxobutanoic acid. (R)-2,3-Dihydroxy-3-methylbutanoate <=> 3-Methyl-2-oxobutanoic acid + H2O (R04441, EC 4.2.1.9). Catalysed by dihydroxy-acid dehydratase: ilvD (DTO96_102358).
5. 3-Methyl-2-oxobutanoic acid <=> L-Valine. Reaction R01214. No gene is listed for this step.
6. New starting compound: 2-Oxobutanoate <=> (S)-2-Aceto-2-hydroxybutanoate. Pyruvate + 2-Oxobutanoate <=> (S)-2-Aceto-2-hydroxybutanoate + CO2 (R08648, EC 2.2.1.6). Catalysed by acetolactate synthase I/II/III large subunit: aruI, ilvI; acetolactate synthase I/III small subunit: ilvH.
7. (S)-2-Aceto-2-hydroxybutanoate <=> (R)-3-Hydroxy-3-methyl-2-oxopentanoate (R05069, EC 1.1.1.86). Catalysed by ketol-acid reductoisomerase: ilvC.
8. (R)-3-Hydroxy-3-methyl-2-oxopentanoate => (R)-2,3-Dihydroxy-3-methylpentanoate. (R)-2,3-Dihydroxy-3-methylpentanoate + NADP+ <=> (R)-3-Hydroxy-3-methyl-2-oxopentanoate + NADPH + H+ (R05068, EC 1.1.1.86). Catalysed by ketol-acid reductoisomerase: ilvC.
9. (R)-2,3-Dihydroxy-3-methylpentanoate <=> (S)-3-Methyl-2-oxopentanoic acid. (R)-2,3-Dihydroxy-3-methylpentanoate <=> (S)-3-Methyl-2-oxopentanoic acid + H2O (R05070, EC 4.2.1.9). Catalysed by dihydroxy-acid dehydratase: ilvD.
10. (S)-3-Methyl-2-oxopentanoic acid <=> L-Isoleucine. Reaction R02199. No gene is listed for this step.

[KDO2-lipid A biosynthesis, Raetz pathway, LpxL-LpxM type (module M00060, partly present)]
1. UDP-N-acetyl-alpha-D-glucosamine <=> UDP-3-O-(3-hydroxytetradecanoyl)-N-acetylglucosamine. (3R)-3-Hydroxytetradecanoyl-[acyl-carrier protein] + UDP-N-acetyl-alpha-D-glucosamine <=> Acyl-carrier protein + UDP-3-O-(3-hydroxytetradecanoyl)-N-acetylglucosamine (R04567, EC 2.3.1.129). Catalysed by UDP-N-acetylglucosamine acyltransferase: lpxA (DTO96_102013).
2. UDP-3-O-(3-hydroxytetradecanoyl)-N-acetylglucosamine <=> UDP-3-O-(3-hydroxytetradecanoyl)-D-glucosamine. UDP-3-O-(3-hydroxytetradecanoyl)-N-acetylglucosamine + H2O <=> UDP-3-O-(3-hydroxytetradecanoyl)-D-glucosamine + Acetate (R04587, EC 3.5.1.108). Catalysed by UDP-3-O-[3-hydroxymyristoyl] N-acetylglucosamine deacetylase: lpxC (DTO96_100282).
3. UDP-3-O-(3-hydroxytetradecanoyl)-D-glucosamine <=> UDP-2,3-bis(3-hydroxytetradecanoyl)glucosamine. UDP-3-O-(3-hydroxytetradecanoyl)-D-glucosamine + (3R)-3-Hydroxytetradecanoyl-[acyl-carrier protein] <=> UDP-2,3-bis(3-hydroxytetradecanoyl)glucosamine + Acyl-carrier protein (R04550, EC 2.3.1.191). Catalysed by UDP-3-O-[3-hydroxymyristoyl] glucosamine N-acyltransferase: lpxD (DTO96_102015).
4. UDP-2,3-bis(3-hydroxytetradecanoyl)glucosamine <=> Lipid X. UDP-2,3-bis(3-hydroxytetradecanoyl)glucosamine + H2O <=> UMP + Lipid X (R04549, EC 3.6.1.54). Catalysed by UDP-2,3-diacylglucosamine hydrolase: lpxH_2 (DTO96_101429).
5. UDP-2,3-bis(3-hydroxytetradecanoyl)glucosamine + Lipid X <=> Lipid A disaccharide. UDP-2,3-bis(3-hydroxytetradecanoyl)glucosamine + Lipid X <=> UDP + Lipid A disaccharide (R04606, EC 2.4.1.182). Catalysed by lipid-A-disaccharide synthase: lpxB (DTO96_102012).
6. Lipid A disaccharide <=> 2,3,2'3'-Tetrakis(3-hydroxytetradecanoyl)-D-glucosaminyl-1,6-beta-D-glucosamine 1,4'-bisphosphate. ATP + Lipid A disaccharide <=> ADP + 2,3,2'3'-Tetrakis(3-hydroxytetradecanoyl)-D-glucosaminyl-1,6-beta-D-glucosamine 1,4'-bisphosphate (R04657, EC 2.7.1.130). Catalysed by tetraacyldisaccharide 4'-kinase: lpxK (DTO96_102346).
7. 2,3,2'3'-Tetrakis(3-hydroxytetradecanoyl)-D-glucosaminyl-1,6-beta-D-glucosamine 1,4'-bisphosphate <=> 3-Deoxy-D-manno-octulosonyl-lipid IV(A). 2,3,2'3'-Tetrakis(3-hydroxytetradecanoyl)-D-glucosaminyl-1,6-beta-D-glucosamine 1,4'-bisphosphate + CMP-3-deoxy-D-manno-octulosonate <=> 3-Deoxy-D-manno-octulosonyl-lipid IV(A) + CMP (R04658, EC 2.4.99.12). Catalysed by 3-deoxy-D-manno-octulosonic-acid transferase: waaA (DTO96_100524).
8. 3-Deoxy-D-manno-octulosonyl-lipid IV(A) <=> KDO2-lipid IVA. 3-Deoxy-D-manno-octulosonyl-lipid IV(A) + CMP-3-deoxy-D-manno-octulosonate <=> KDO2-lipid IVA + CMP (R05074, EC 2.4.99.13). Catalysed by 3-deoxy-D-manno-octulosonic-acid transferase: waaA.
9. KDO2-lipid IVA <=> Lauroyl-KDO2-lipid IV(A). Dodecanoyl-[acyl-carrier protein] + KDO2-lipid IVA <=> Lauroyl-KDO2-lipid IV(A) + Acyl-carrier protein (R05146, EC 2.3.1.241). Catalysed by Kdo2-lipid IVA lauroyltransferase/acyltransferase: lpxL_1 (DTO96_102000), lpxL_2 (DTO96_102001).
10. Lauroyl-KDO2-lipid IV(A) <=> KDO2-lipid A. Reaction R05075. No gene is listed for this step.

[Reductive citrate cycle (Arnon-Buchanan cycle) (module M00173, partly present)]
1. Acetyl-CoA <=> Pyruvate. Reaction R01196 or R10866. No gene is listed for this step.
2. Pyruvate <=> Phosphoenolpyruvate. ATP + Pyruvate + H2O <=> AMP + Phosphoenolpyruvate + Orthophosphate (R00199, EC 2.7.9.2). Catalysed by pyruvate, water dikinase: ppsA_1 (DTO96_101799), ppsA_2 (DTO96_102303).
3. Phosphoenolpyruvate <=> Oxaloacetate. Orthophosphate + Oxaloacetate <=> H2O + Phosphoenolpyruvate + CO2 (R00345, EC 4.1.1.31). Catalysed by phosphoenolpyruvate carboxylase: ppc (DTO96_101549).
4. Oxaloacetate <=> (S)-Malate. Reaction R00342 (mdh_2), as in step 10 of module M00009.
5. (S)-Malate <=> Fumarate. Reaction R01082 (fumB), as in step 9 of module M00009.
6. Fumarate <=> Succinate. Reaction R02164 (sdhA, sdhB, sdhC, sdhD), as in step 8 of module M00009.
7. Succinate <=> Succinyl-CoA. Reaction R00405 (sucD_1, sucD_2, sucC_2), as in step 7 of module M00009.
8. Succinyl-CoA <=> 2-Oxoglutarate. Reaction R01197. No gene is listed for this step.
9. 2-Oxoglutarate <=> Isocitrate. Reaction R00267 (icd), as in step 3 of module M00009.
10. Isocitrate <=> cis-Aconitate. Reaction R01900 (acn, acnB), as in step 2 of module M00009.
11. cis-Aconitate <=> Citrate. Reaction R01325 (acn, acnB), as in step 2 of module M00009.
12. Citrate <=> (3S)-Citryl-CoA. Reaction R01322. No gene is listed for this step.
13. (3S)-Citryl-CoA <=> Oxaloacetate + Acetyl-CoA. Reaction R00354. No gene is listed for this step.

[Riboflavin biosynthesis, plants and bacteria, GTP => riboflavin/FMN/FAD (module M00125, partly present)]
1. GTP <=> 2,5-Diamino-6-(5-phospho-D-ribosylamino)pyrimidin-4(3H)-one. GTP + 4 H2O <=> Formate + 2,5-Diamino-6-(5-phospho-D-ribosylamino)pyrimidin-4(3H)-one + 2 Orthophosphate (R00425, EC 3.5.4.25). Catalysed by 3,4-dihydroxy 2-butanone 4-phosphate synthase / GTP cyclohydrolase II: ribBA (DTO96_100079).
2. 2,5-Diamino-6-(5-phospho-D-ribosylamino)pyrimidin-4(3H)-one <=> 5-Amino-6-(5'-phosphoribosylamino)uracil. 2,5-Diamino-6-(5-phospho-D-ribosylamino)pyrimidin-4(3H)-one + H2O <=> 5-Amino-6-(5'-phosphoribosylamino)uracil + Ammonia (R03459, EC 3.5.4.26). Catalysed by diaminohydroxyphosphoribosylaminopyrimidine deaminase / 5-amino-6-(5-phosphoribosylamino)uracil reductase: ribD (DTO96_100977).
3. 5-Amino-6-(5'-phosphoribosylamino)uracil <=> 5-Amino-6-(5'-phospho-D-ribitylamino)uracil. 5-Amino-6-(5'-phospho-D-ribitylamino)uracil + NADP+ <=> 5-Amino-6-(5'-phosphoribosylamino)uracil + NADPH + H+ (R03458, EC 1.1.1.193). Catalysed by diaminohydroxyphosphoribosylaminopyrimidine deaminase / 5-amino-6-(5-phosphoribosylamino)uracil reductase: ribD.
4. 5-Amino-6-(5'-phospho-D-ribitylamino)uracil <=> 5-Amino-6-(1-D-ribitylamino)uracil. Reaction R07280. No gene is listed for this step.
5. New starting compound: D-Ribulose 5-phosphate <=> L-3,4-Dihydroxybutan-2-one 4-phosphate. D-Ribulose 5-phosphate <=> L-3,4-Dihydroxybutan-2-one 4-phosphate + Formate (R07281, EC 4.1.99.12). Catalysed by 3,4-dihydroxy 2-butanone 4-phosphate synthase / GTP cyclohydrolase II: ribBA.
6. 5-Amino-6-(1-D-ribitylamino)uracil + L-3,4-Dihydroxybutan-2-one 4-phosphate <=> 6,7-Dimethyl-8-(D-ribityl)lumazine. 5-Amino-6-(1-D-ribitylamino)uracil + L-3,4-Dihydroxybutan-2-one 4-phosphate <=> 6,7-Dimethyl-8-(D-ribityl)lumazine + 2 H2O + Orthophosphate (R04457, EC 2.5.1.78). Catalysed by 6,7-dimethyl-8-ribityllumazine synthase: ribH (DTO96_100078), ribH2 (DTO96_101257).
7. 6,7-Dimethyl-8-(D-ribityl)lumazine <=> Riboflavin. 2 6,7-Dimethyl-8-(D-ribityl)lumazine <=> Riboflavin + 5-Amino-6-(1-D-ribitylamino)uracil (R00066, EC 2.5.1.9). Catalysed by riboflavin synthase: ribE (DTO96_100861).
8. Riboflavin <=> FMN. ATP + Riboflavin <=> ADP + FMN (R00549, EC 2.7.1.26). Catalysed by riboflavin kinase / FMN adenylyltransferase: ribF (DTO96_101545).
9. FMN <=> FAD. ATP + FMN <=> Diphosphate + FAD (R00161, EC 2.7.7.2). Catalysed by riboflavin kinase / FMN adenylyltransferase: ribF.

[Methionine biosynthesis, aspartate => homoserine => methionine (module M00017, partly present)]
1. L-Aspartate <=> 4-Phospho-L-aspartate. Reaction R00480 (DTO96_100587), as in step 1 of module M00016.
2. 4-Phospho-L-aspartate <=> L-Aspartate 4-semialdehyde. Reaction R02291 (asd), as in step 2 of module M00016.
3. L-Aspartate 4-semialdehyde <=> L-Homoserine. Reaction R01773 (hom), as in step 3 of module M00018. Alternatively: Reaction R01775 (hom), as in step 3 of module M00018.
4. L-Homoserine <=> O-Succinyl-L-homoserine. Succinyl-CoA + L-Homoserine <=> CoA + O-Succinyl-L-homoserine (R01777, EC 2.3.1.46). Catalysed by homoserine O-acetyltransferase/O-succinyltransferase: metX (DTO96_100354).
5. O-Succinyl-L-homoserine <=> L-Cystathionine. Reaction R03260. No gene is listed for this step.
6. From the product of step 3: L-Homoserine <=> O-Phospho-L-homoserine. Reaction R01771 (thrB), as in step 4 of module M00018.
7. O-Phospho-L-homoserine <=> L-Cystathionine. Reaction R13363. No gene is listed for this step.
8. L-Cystathionine <=> L-Homocysteine. Reaction R01286. No gene is listed for this step.
9. L-Homocysteine <=> L-Methionine. 5-Methyltetrahydrofolate + L-Homocysteine <=> Tetrahydrofolate + L-Methionine (R00946, EC 2.1.1.13). Catalysed by 5-methyltetrahydrofolate--homocysteine methyltransferase: metH_1 (DTO96_100574), metH_2 (DTO96_100579). Alternatively: 5-Methyltetrahydropteroyltri-L-glutamate + L-Homocysteine <=> Tetrahydropteroyltri-L-glutamate + L-Methionine (R04405, EC 2.1.1.14). Catalysed by 5-methyltetrahydropteroyltriglutamate--homocysteine methyltransferase: metE (DTO96_100813).

[C5 isoprenoid biosynthesis, non-mevalonate pathway (module M00096, partly present)]
1. D-Glyceraldehyde 3-phosphate + Pyruvate <=> 1-Deoxy-D-xylulose 5-phosphate. Pyruvate + D-Glyceraldehyde 3-phosphate <=> 1-Deoxy-D-xylulose 5-phosphate + CO2 (R05636, EC 2.2.1.7). Catalysed by 1-deoxy-D-xylulose-5-phosphate synthase: dxs (DTO96_101152).
2. 1-Deoxy-D-xylulose 5-phosphate <=> 2-C-Methyl-D-erythritol 4-phosphate. 2-C-Methyl-D-erythritol 4-phosphate + NADP+ <=> 1-Deoxy-D-xylulose 5-phosphate + NADPH + H+ (R05688, EC 1.1.1.267). Catalysed by 1-deoxy-D-xylulose-5-phosphate reductoisomerase: dxr (DTO96_102020).
3. 2-C-Methyl-D-erythritol 4-phosphate <=> 4-(Cytidine 5'-diphospho)-2-C-methyl-D-erythritol. 2-C-Methyl-D-erythritol 4-phosphate + CTP <=> 4-(Cytidine 5'-diphospho)-2-C-methyl-D-erythritol + Diphosphate (R05633, EC 2.7.7.60). Catalysed by 2-C-methyl-D-erythritol 4-phosphate cytidylyltransferase: ispD (DTO96_101855).
4. 4-(Cytidine 5'-diphospho)-2-C-methyl-D-erythritol <=> 2-Phospho-4-(cytidine 5'-diphospho)-2-C-methyl-D-erythritol. 4-(Cytidine 5'-diphospho)-2-C-methyl-D-erythritol + ATP <=> 2-Phospho-4-(cytidine 5'-diphospho)-2-C-methyl-D-erythritol + ADP (R05634, EC 2.7.1.148). Catalysed by 4-diphosphocytidyl-2-C-methyl-D-erythritol kinase: ispE (DTO96_100191).
5. 2-Phospho-4-(cytidine 5'-diphospho)-2-C-methyl-D-erythritol <=> 2-C-Methyl-D-erythritol 2,4-cyclodiphosphate. 2-Phospho-4-(cytidine 5'-diphospho)-2-C-methyl-D-erythritol <=> 2-C-Methyl-D-erythritol 2,4-cyclodiphosphate + CMP (R05637, EC 4.6.1.12). Catalysed by 2-C-methyl-D-erythritol 2,4-cyclodiphosphate synthase: ispF (DTO96_101854).
6. 2-C-Methyl-D-erythritol 2,4-cyclodiphosphate <=> 1-Hydroxy-2-methyl-2-butenyl 4-diphosphate. 2-C-Methyl-D-erythritol 2,4-cyclodiphosphate + 2 Reduced ferredoxin <=> 1-Hydroxy-2-methyl-2-butenyl 4-diphosphate + H2O + 2 Oxidized ferredoxin (R08689, EC 1.17.7.1). Catalysed by (E)-4-hydroxy-3-methylbut-2-enyl-diphosphate synthase: ispG (DTO96_101118). Alternatively: 1-Hydroxy-2-methyl-2-butenyl 4-diphosphate + H2O + Oxidized flavodoxin <=> 2-C-Methyl-D-erythritol 2,4-cyclodiphosphate + Reduced flavodoxin (R10859, EC 1.17.7.3). Catalysed by (E)-4-hydroxy-3-methylbut-2-enyl-diphosphate synthase: ispG.
7. 1-Hydroxy-2-methyl-2-butenyl 4-diphosphate <=> Isopentenyl diphosphate. 1-Hydroxy-2-methyl-2-butenyl 4-diphosphate + 2 Reduced ferredoxin + 2 H+ <=> Isopentenyl diphosphate + 2 Oxidized ferredoxin + H2O (R05884, EC 1.17.7.4). Catalysed by 4-hydroxy-3-methylbut-2-en-1-yl diphosphate reductase: ispH (DTO96_100023).
8. Isopentenyl diphosphate <=> Dimethylallyl diphosphate. Reaction R01123. No gene is listed for this step.

[Pimeloyl-ACP biosynthesis, BioC-BioH pathway, malonyl-ACP => pimeloyl-ACP (module M00572, partly present)]
1. Malonyl-[acyl-carrier protein] <=> Malonyl-[acp] methyl ester. Reaction R09543. No gene is listed for this step.
2. Malonyl-[acp] methyl ester <=> 3-Ketoglutaryl-[acp] methyl ester. Malonyl-[acp] methyl ester + Malonyl-[acyl-carrier protein] <=> 3-Ketoglutaryl-[acp] methyl ester + CO2 + Acyl-carrier protein (R10115, EC 2.3.1.179). Catalysed by 3-oxoacyl-[acyl-carrier-protein] synthase II: fabF.
3. 3-Ketoglutaryl-[acp] methyl ester <=> 3-Hydroxyglutaryl-[acp] methyl ester. 3-Ketoglutaryl-[acp] methyl ester + NADPH + H+ <=> 3-Hydroxyglutaryl-[acp] methyl ester + NADP+ (R10116, EC 1.1.1.100). Catalysed by 3-oxoacyl-[acyl-carrier protein] reductase: fabG2, fabG_2, fabG_4.
4. 3-Hydroxyglutaryl-[acp] methyl ester <=> Enoylglutaryl-[acp] methyl ester. 3-Hydroxyglutaryl-[acp] methyl ester <=> Enoylglutaryl-[acp] methyl ester + H2O (R10117, EC 4.2.1.59). Catalysed by 3-hydroxyacyl-[acyl-carrier-protein] dehydratase: fabZ.
5. Enoylglutaryl-[acp] methyl ester <=> Glutaryl-[acp] methyl ester. Enoylglutaryl-[acp] methyl ester + NADPH + H+ <=> Glutaryl-[acp] methyl ester + NADP+ (R10118, EC 1.3.1.10). Catalysed by enoyl-[acyl-carrier protein] reductase I: fabI.
6. Glutaryl-[acp] methyl ester <=> 3-Ketopimeloyl-[acp] methyl ester. Glutaryl-[acp] methyl ester + Malonyl-[acyl-carrier protein] <=> 3-Ketopimeloyl-[acp] methyl ester + CO2 + Acyl-carrier protein (R10119, EC 2.3.1.179). Catalysed by 3-oxoacyl-[acyl-carrier-protein] synthase II: fabF.
7. 3-Ketopimeloyl-[acp] methyl ester <=> 3-Hydroxypimeloyl-[acp] methyl ester. 3-Ketopimeloyl-[acp] methyl ester + NADPH + H+ <=> 3-Hydroxypimeloyl-[acp] methyl ester + NADP+ (R10120, EC 1.1.1.100). Catalysed by 3-oxoacyl-[acyl-carrier protein] reductase: fabG2, fabG_2, fabG_4.
8. 3-Hydroxypimeloyl-[acp] methyl ester <=> Enoylpimeloyl-[acp] methyl ester. 3-Hydroxypimeloyl-[acp] methyl ester <=> Enoylpimeloyl-[acp] methyl ester + H2O (R10121, EC 4.2.1.59). Catalysed by 3-hydroxyacyl-[acyl-carrier-protein] dehydratase: fabZ.
9. Enoylpimeloyl-[acp] methyl ester <=> Pimeloyl-[acyl-carrier protein] methyl ester. Enoylpimeloyl-[acp] methyl ester + NADPH + H+ <=> Pimeloyl-[acyl-carrier protein] methyl ester + NADP+ (R10122, EC 1.3.1.10). Catalysed by enoyl-[acyl-carrier protein] reductase I: fabI.
10. Pimeloyl-[acyl-carrier protein] methyl ester <=> Pimeloyl-[acyl-carrier protein]. Reaction R09725. No gene is listed for this step.

[Ubiquinone biosynthesis, prokaryotes, chorismate (+ polyprenyl-PP) => ubiquinol (module M00117, partly present)]
1. Chorismate <=> 4-Hydroxybenzoate. 4-Hydroxybenzoate + Pyruvate <=> Chorismate (R01302, EC 4.1.3.40). Catalysed by chorismate lyase: ubiC (DTO96_101947).
2. 4-Hydroxybenzoate + all-trans-Polyprenyl diphosphate <=> 4-Hydroxy-3-polyprenylbenzoate. all-trans-Polyprenyl diphosphate + 4-Hydroxybenzoate <=> 4-Hydroxy-3-polyprenylbenzoate + Diphosphate (R05000, EC 2.5.1.39). Catalysed by 4-hydroxybenzoate polyprenyltransferase: ubiA (DTO96_100048).
3. 4-Hydroxy-3-polyprenylbenzoate <=> 2-Polyprenylphenol. 2-Polyprenylphenol + CO2 <=> 4-Hydroxy-3-polyprenylbenzoate (R04985, EC 4.1.1.98). Catalysed by 4-hydroxy-3-polyprenylbenzoate decarboxylase: ubiD (DTO96_101214); flavin prenyltransferase: bsdB (DTO96_100238).
4. 2-Polyprenylphenol <=> 2-Polyprenyl-6-hydroxyphenol. 2-Polyprenylphenol + NADPH + H+ + Oxygen <=> 2-Polyprenyl-6-hydroxyphenol + NADP+ + H2O (R08768, EC 1.14.13.240). Catalysed by 2-polyprenylphenol 6-hydroxylase: ubiF (DTO96_100850).
5. 2-Polyprenyl-6-hydroxyphenol <=> 2-Polyprenyl-6-methoxyphenol. 2-Polyprenyl-6-hydroxyphenol + S-Adenosyl-L-methionine <=> 2-Polyprenyl-6-methoxyphenol + S-Adenosyl-L-homocysteine (R08769, EC 2.1.1.222). Catalysed by 2-polyprenyl-6-hydroxyphenyl methylase / 3-demethylubiquinone-9 3-methyltransferase: ubiG_1 (DTO96_100378).
6. 2-Polyprenyl-6-methoxyphenol <=> 2-Methoxy-6-all-trans-polyprenyl-1,4-benzoquinol. Reaction R12658. No gene is listed for this step.
7. 2-Methoxy-6-all-trans-polyprenyl-1,4-benzoquinol <=> 5-Methoxy-2-methyl-3-(all-trans-polyprenyl)benzene-1,4-diol. S-Adenosyl-L-methionine + 2-Methoxy-6-all-trans-polyprenyl-1,4-benzoquinol <=> S-Adenosyl-L-homocysteine + 5-Methoxy-2-methyl-3-(all-trans-polyprenyl)benzene-1,4-diol (R09737, EC 2.1.1.201). Catalysed by demethylmenaquinone methyltransferase / 2-methoxy-6-polyprenyl-1,4-benzoquinol methylase: ubiE_1 (DTO96_100099).
8. 5-Methoxy-2-methyl-3-(all-trans-polyprenyl)benzene-1,4-diol <=> 3-Demethylubiquinol. Reaction R12067. No gene is listed for this step.
9. 3-Demethylubiquinol <=> Ubiquinol. S-Adenosyl-L-methionine + 3-Demethylubiquinol <=> S-Adenosyl-L-homocysteine + Ubiquinol (R12657, EC 2.1.1.64). Catalysed by 2-polyprenyl-6-hydroxyphenyl methylase / 3-demethylubiquinone-9 3-methyltransferase: ubiG_1.

[De novo pyrimidine biosynthesis, glutamine (+ PRPP) => UMP (module M00051, partly present)]
1. L-Glutamine <=> Carbamoyl phosphate. 2 ATP + L-Glutamine + HCO3- + H2O <=> 2 ADP + Orthophosphate + L-Glutamate + Carbamoyl phosphate (R00575, EC 6.3.5.5). Catalysed by carbamoyl-phosphate synthase large subunit: carB (DTO96_101251); carbamoyl-phosphate synthase small subunit: carA_2 (DTO96_101248).
2. Carbamoyl phosphate <=> N-Carbamoyl-L-aspartate. Carbamoyl phosphate + L-Aspartate <=> Orthophosphate + N-Carbamoyl-L-aspartate (R01397, EC 2.1.3.2). Catalysed by aspartate carbamoyltransferase catalytic subunit: pyrB (DTO96_100163).
3. N-Carbamoyl-L-aspartate <=> (S)-Dihydroorotate. (S)-Dihydroorotate + H2O <=> N-Carbamoyl-L-aspartate (R01993, EC 3.5.2.3). Catalysed by dihydroorotase: pyrC_1 (DTO96_100162), pyrC_2 (DTO96_100322).
4. (S)-Dihydroorotate <=> Orotate. (S)-Dihydroorotate + Quinone <=> Orotate + Hydroquinone (R01868, EC 1.3.5.2). Catalysed by dihydroorotate dehydrogenase: pyrD (DTO96_101868).
5. Orotate + 5-Phospho-alpha-D-ribose 1-diphosphate <=> Orotidine 5'-phosphate. Orotidine 5'-phosphate + Diphosphate <=> Orotate + 5-Phospho-alpha-D-ribose 1-diphosphate (R01870, EC 2.4.2.10). Catalysed by orotate phosphoribosyltransferase: pyrE (DTO96_100653).
6. Orotidine 5'-phosphate <=> UMP. Orotidine 5'-phosphate <=> UMP + CO2 (R00965, EC 4.1.1.23). Catalysed by orotidine-5'-phosphate decarboxylase: pyrF (DTO96_101512).

[Thiamine biosynthesis, prokaryotes, AIR (+ DXP/tyrosine) => TMP/TPP (module M00127, partly present)]
1. Sulfur-carrier protein <=> Adenylyl-[sulfur-carrier protein]. Reaction R07459. No gene is listed for this step.
2. Adenylyl-[sulfur-carrier protein] <=> Thiocarboxy-[sulfur-carrier protein]. Reaction R07461. No gene is listed for this step.
3. New starting compound: L-Tyrosine <=> Iminoglycine. Reaction R10246. No gene is listed for this step.
4. 1-Deoxy-D-xylulose 5-phosphate + Iminoglycine + Thiocarboxy-[sulfur-carrier protein] <=> 2-[(2R,5Z)-2-Carboxy-4-methylthiazol-5(2H)-ylidene]ethyl phosphate. 1-Deoxy-D-xylulose 5-phosphate + Iminoglycine + Thiocarboxy-[sulfur-carrier protein] <=> 2-[(2R,5Z)-2-Carboxy-4-methylthiazol-5(2H)-ylidene]ethyl phosphate + Sulfur-carrier protein + 2 H2O (R10247, EC 2.8.1.10). Catalysed by thiazole synthase: thiG (DTO96_101058).
5. 2-[(2R,5Z)-2-Carboxy-4-methylthiazol-5(2H)-ylidene]ethyl phosphate <=> 2-(2-Carboxy-4-methylthiazol-5-yl)ethyl phosphate. Reaction R09977. No gene is listed for this step.
6. New starting compound: Aminoimidazole ribotide <=> 4-Amino-2-methyl-5-(phosphooxymethyl)pyrimidine. Aminoimidazole ribotide + S-Adenosyl-L-methionine <=> 4-Amino-2-methyl-5-(phosphooxymethyl)pyrimidine + 5'-Deoxyadenosine + L-Methionine + Formate + CO (R03472, EC 4.1.99.17). Catalysed by phosphomethylpyrimidine synthase: thiC (DTO96_101060).
7. 4-Amino-2-methyl-5-(phosphooxymethyl)pyrimidine <=> 4-Amino-5-hydroxymethyl-2-methylpyrimidine diphosphate. ATP + 4-Amino-2-methyl-5-(phosphooxymethyl)pyrimidine <=> ADP + 4-Amino-5-hydroxymethyl-2-methylpyrimidine diphosphate (R04509, EC 2.7.4.7). Catalysed by hydroxymethylpyrimidine/phosphomethylpyrimidine kinase: thiD_1 (DTO96_101310), thiD_2 (DTO96_102339).
8. 4-Amino-5-hydroxymethyl-2-methylpyrimidine diphosphate + 2-(2-Carboxy-4-methylthiazol-5-yl)ethyl phosphate <=> Thiamin monophosphate. 4-Amino-5-hydroxymethyl-2-methylpyrimidine diphosphate + 2-(2-Carboxy-4-methylthiazol-5-yl)ethyl phosphate <=> Thiamin monophosphate + Diphosphate + CO2 (R10712, EC 2.5.1.3). Catalysed by thiamine-phosphate pyrophosphorylase: thiE (DTO96_101057).
9. Thiamin monophosphate <=> Thiamin diphosphate. ATP + Thiamin monophosphate <=> ADP + Thiamin diphosphate (R00617, EC 2.7.4.16). Catalysed by thiamine-monophosphate kinase: thiL (DTO96_100076).

[Pyridoxal phosphate biosynthesis, erythrose-4P => pyridoxal-P (module M00124, partly present)]
1. D-Erythrose 4-phosphate <=> 4-Phospho-D-erythronate. Reaction R01825. No gene is listed for this step.
2. 4-Phospho-D-erythronate <=> 2-Oxo-3-hydroxy-4-phosphobutanoate. Reaction R04210. No gene is listed for this step.
3. 2-Oxo-3-hydroxy-4-phosphobutanoate <=> O-Phospho-4-hydroxy-L-threonine. O-Phospho-4-hydroxy-L-threonine + 2-Oxoglutarate <=> 2-Oxo-3-hydroxy-4-phosphobutanoate + L-Glutamate (R05085, EC 2.6.1.52). Catalysed by phosphoserine aminotransferase: serC (DTO96_100327).
4. O-Phospho-4-hydroxy-L-threonine <=> 2-Amino-3-oxo-4-phosphonooxybutyrate. O-Phospho-4-hydroxy-L-threonine + NAD+ <=> 2-Amino-3-oxo-4-phosphonooxybutyrate + NADH + H+ (R05681, EC 1.1.1.262). Catalysed by 4-hydroxythreonine-4-phosphate dehydrogenase: pdxA (DTO96_102298).
5. 2-Amino-3-oxo-4-phosphonooxybutyrate <=> 3-Amino-2-oxopropyl phosphate. 2-Amino-3-oxo-4-phosphonooxybutyrate <=> 3-Amino-2-oxopropyl phosphate + CO2 (R07406, EC 1.1.1.262). Catalysed by 4-hydroxythreonine-4-phosphate dehydrogenase: pdxA.
6. 3-Amino-2-oxopropyl phosphate <=> Pyridoxine phosphate. 3-Amino-2-oxopropyl phosphate + 1-Deoxy-D-xylulose 5-phosphate <=> Pyridoxine phosphate + Orthophosphate + 2 H2O (R05838, EC 2.6.99.2). Catalysed by pyridoxine 5-phosphate synthase: pdxJ (DTO96_102026).
7. Pyridoxine phosphate <=> Pyridoxal phosphate. Pyridoxine phosphate + Oxygen <=> Hydrogen peroxide + Pyridoxal phosphate (R00278, EC 1.4.3.5). Catalysed by pyridoxamine 5'-phosphate oxidase: pdxH (DTO96_100985).

[Assimilatory sulfate reduction, sulfate => H2S (module M00176, partly present)]
1. Sulfate <=> Adenylyl sulfate. ATP + Sulfate <=> Diphosphate + Adenylyl sulfate (R00529, EC 2.7.7.4). Catalysed by bifunctional enzyme CysN/CysC: cysNC_1 (DTO96_100802); sulfate adenylyltransferase subunit 1: cysNC_2 (DTO96_101783); sulfate adenylyltransferase subunit 2: cysD_1 (DTO96_100803), cysD_2 (DTO96_101781).
2. Adenylyl sulfate <=> 3'-Phosphoadenylyl sulfate. ATP + Adenylyl sulfate <=> ADP + 3'-Phosphoadenylyl sulfate (R00509, EC 2.7.1.25). Catalysed by bifunctional enzyme CysN/CysC: cysNC_1.
3. 3'-Phosphoadenylyl sulfate <=> Sulfite. Thioredoxin + 3'-Phosphoadenylyl sulfate <=> Thioredoxin disulfide + Sulfite + Adenosine 3',5'-bisphosphate (R02021, EC 1.8.4.8). Catalysed by phosphoadenosine phosphosulfate reductase: cysH (DTO96_101780).
4. Sulfite <=> Hydrogen sulfide. Hydrogen sulfide + 3 NADP+ + 3 H2O <=> Sulfite + 3 NADPH + 3 H+ (R00858, EC 1.8.1.2). Catalysed by sulfite reductase (NADPH) hemoprotein beta-component: sir (DTO96_101778).
